bin_024 (David-Lee86/min-com-choc): cob(II)yrinate a,c-diamide biosynthesis I (early cobalt insertion)
Organism: an organism or community that the file does not name
15 reactions and 7 genes.

1. S-adenosyl-L-methionine:uroporphyrinogen-III C-methyltransferase
   S-adenosyl-L-methionine + uroporphyrinogen-III → H+ + S-adenosyl-L-homocysteine + precorrin-1  (cytosol)

2. S-adenosyl-L-methionine:precorrin-1 C-methyltransferase
   S-adenosyl-L-methionine + precorrin-1 → S-adenosyl-L-homocysteine + precorrin-2  (cytosol)

3. S-Adenosyl-L-methionine:uroporphyrin-III C-methyltransferase
   precorrin-2 + NAD+ → 2 H+ + sirohydrochlorin + NADH  (cytosol)
   Genes: (bin_024_contig7_64663_65070_-) or (bin_024_contig7_65001_66071_-)

4. sirohydrochlorin cobalt-lyase
   sirohydrochlorin + Co2+ → cobalt-sirohydrochlorin + 2 H+  (cytosol)

5. S-adenosyl-L-methionine:cobalt-factor-II C20-methyltransferase
   S-adenosyl-L-methionine + cobalt-sirohydrochlorin → H+ + S-adenosyl-L-homocysteine + cobalt-factor III  (cytosol)
   Genes: bin_024_contig65_68985_69710_+

6. RXN-14315
   cobalt-factor III + a reduced two electron carrier → cobalt-precorrin-3 + an oxidized electron carrier  (cytosol)

7. precorrin-3B C17-methyltransferase
   S-adenosyl-L-methionine + cobalt-precorrin-3 → cobalt-precorrin-4 + S-adenosyl-L-homocysteine  (cytosol)

8. cobalt-precorrin-4 methyltransferase
   S-adenosyl-L-methionine + cobalt-precorrin-4 → S-adenosyl-L-homocysteine + cobalt-precorrin-5A + H+  (cytosol)
   Genes: bin_024_contig65_72824_73591_+

9. rxn07586
   cobalt-precorrin-5A + H2O → H+ + cobalt-precorrin-5B + acetaldehyde  (cytosol)
   Genes: bin_024_contig65_69707_70459_+

10. rxn07587
   S-adenosyl-L-methionine + cobalt-precorrin-5B → cobalt-precorrin-6A + S-adenosyl-L-homocysteine  (cytosol)

11. precorrin-6A reductase
   cobalt-precorrin-6A + NADH → cobalt-precorrin-6B + NAD+  (cytosol)

12. cobalt-precorrin-6B methylase
   S-adenosyl-L-methionine + cobalt-precorrin-6B + H+ → cobalt-precorrin-7 + S-adenosyl-L-homocysteine + CO2  (cytosol)

13. CbiT
   S-adenosyl-L-methionine + cobalt-precorrin-7 → cobalt-precorrin-8 + S-adenosyl-L-homocysteine  (cytosol)

14. RXN-8768
   cobalt-precorrin-8 → cobyrinate + H+  (cytosol)
   Genes: bin_024_contig65_68347_68988_+

15. rxn06979
   cobyrinate + 2 L-glutamine + 2 ATP + 2 H2O → cob(II)yrinate a,c-diamide + 2 L-glutamate + 2 ADP + 2 phosphate + 2 H+  (cytosol)
   Genes: bin_024_contig65_74706_76022_+

Genes: bin_024_contig65_74706_76022_+, bin_024_contig65_72824_73591_+, bin_024_contig65_69707_70459_+, bin_024_contig65_68985_69710_+, bin_024_contig65_68347_68988_+, bin_024_contig7_64663_65070_-, bin_024_contig7_65001_66071_-